RNA polymerase - Mesorhizobium sp. M9A.F.Ca.ET.002.03.1.2
KEGG pathway mesm03020
Organism: Mesorhizobium sp. M9A.F.Ca.ET.002.03.1.2 (Prokaryotes > Bacteria > Alphaproteobacteria > Mesorhizobium)
Projected from a reference pathway through KEGG orthologs, so not all of it need apply to this organism.
Class: Genetic Information Processing > Transcription

Genes:
rpoB (EJ066_24335): DNA-directed RNA polymerase subunit beta [K03043; EC 2.7.7.6]
rpoC (EJ066_24330): DNA-directed RNA polymerase subunit beta' [K03046; EC 2.7.7.6]
EJ066_24170: DNA-directed RNA polymerase subunit alpha [K03040; EC 2.7.7.6]
EJ066_18745: DNA-directed RNA polymerase subunit omega [K03060; EC 2.7.7.6]
